Carotenoid biosynthesis in Listeria monocytogenes Finland 1998
Subsystem of Path2Models BMID000000142673, a genome-scale metabolic model of Listeria monocytogenes Finland 1998. It holds 4 reactions and 1 gene.
The model assigns no subsystems; reactions are grouped by the KEGG pathway of their KEGG reaction, so a group may be only a fragment of its pathway. Arrows are two-way because the pipeline did not curate directions.

reaction | equation | compartment | EC | gene rule | PMID
MNXR61213_i: 15-cis-phytoene:acceptor oxidoreductase | 15-cis-phytoene + an oxidized electron acceptor <=> all-trans-phytofluene + AH2 | intracellular | 1.3.99.-, 1.3.99.28, 1.3.99.29, 1.3.99.30, 1.3.99.31 | LMLG_2877 | -
MNXR59715_i: 15-cis-phytoene:acceptor oxidoreductase | all-trans-zeta-carotene + AH2 <=> all-trans-phytofluene + an oxidized electron acceptor | intracellular | 1.3.5.5, 1.3.99.-, 1.3.99.28, 1.3.99.29, 1.3.99.30, 1.3.99.31 | LMLG_2877 | -
MNXR59719_i: Neurosporene, hydrogen-donor:oxygen oxidoreductase | 2 H2O + lycopene + an oxidized electron acceptor <=> AH2 + dioxygen + neurosporene | intracellular | 1.3.5.6, 1.3.99.26, 1.3.99.30, 1.3.99.31 | LMLG_2877 | -
MNXR59717_i: zeta-Carotene, hydrogen-donor:oxygen oxidoreductase | 2 H2O + an oxidized electron acceptor + neurosporene <=> all-trans-zeta-carotene + AH2 + dioxygen | intracellular | 1.3.5.6, 1.3.99.26, 1.3.99.28, 1.3.99.30, 1.3.99.31 | LMLG_2877 | -